Alanine and aspartate metabolism in Staphylococcus aureus PM1
Subsystem of AGORA2 Staphylococcus aureus PM1, a genome-scale metabolic model of Staphylococcus aureus PM1, version 2.01. It holds 8 reactions and 8 genes.

1. L-alanine dehydrogenase (ALAD_L), EC 1.4.1.1
   L-alanine + Water + Nicotinamide adenine dinucleotide → proton + Nicotinamide adenine dinucleotide - reduced + Ammonium + Pyruvate  (cytosol)
   Genes: 1147034.3.499.peg or 1147034.3.1157.peg

2. Alanine Racemase (ALAR), EC 5.1.1.1
   L-alanine ⇌ D-alanine  (cytosol)
   Genes: 1147034.3.609.peg
   Rhea 20252; KEGG R00401; MetaNetX MNXR95693

3. D-alanine--D-alanine ligase (EC 6.3.2.4) (ALAALA)
   2 D-alanine + ATP → ADP + D-Alanyl-D-alanine + proton + hydrogenphosphate  (cytosol)
   MetaNetX MNXR614

4. Argininosuccinate Lyase (ARGSL), EC 4.3.2.1
   N(omega)-(L-Arginino)succinate ⇌ L-arginine + Fumarate  (cytosol)
   Genes: 1147034.3.165_25.peg or 1147034.3.701_26.peg
   Rhea 24023; KEGG R01086; MetaNetX MNXR95948

5. Argininosuccinate Synthase (ARGSS), EC 6.3.4.5
   L-aspartate + ATP + L-citrulline → AMP + N(omega)-(L-Arginino)succinate + proton + Diphosphate  (cytosol)
   Genes: 1147034.3.700_23.peg
   Rhea 10935; KEGG R01954; MetaNetX MNXR95949

6. Asparagine Synthase (Glutamine-Hydrolysing) (ASNS1), EC 6.3.5.4
   L-aspartate + ATP + L-glutamine + Water → AMP + L-asparagine + L-glutamate + proton + Diphosphate  (cytosol)
   Rhea 12231; KEGG R00578; MetaNetX MNXR96059

7. L-Asparagine Amidohydrolase / Cyanoamino Acid Metabolism / Nitrogen Metabolism Ec:3.5.1.1 Ec:3.5.1.38 (r0127)
   L-asparagine + Water → L-aspartate + Ammonium  (cytosol)
   Genes: 1147034.3.1119_15.peg
   MetaNetX MNXR81754

8. Aspartate Transaminase (ASPTA), EC 2.6.1.1
   2-Oxoglutarate + L-aspartate ⇌ L-glutamate + Oxaloacetate  (cytosol)
   Genes: 1147034.3.194.peg
   Rhea 21827; KEGG R00355; MetaNetX MNXR96079

Genes: 1147034.3.499.peg, 1147034.3.1157.peg, 1147034.3.609.peg, 1147034.3.165_25.peg, 1147034.3.701_26.peg, 1147034.3.700_23.peg, 1147034.3.194.peg, 1147034.3.1119_15.peg